Styrene degradation - Diaphorobacter sp. MNS-0
KEGG pathway dim00643
Organism: Diaphorobacter sp. MNS-0 (Prokaryotes > Bacteria > Betaproteobacteria > Diaphorobacter)
Genes are placed on KEGG's reference pathway by orthology. The organism may not use every step.
Only part of this genome's gene assignments is listed here.
Class: Metabolism > Xenobiotics biodegradation and metabolism

[Reactions]
4-Maleylacetoacetate <=> 4-Fumarylacetoacetate (R03181, EC 5.2.1.2). Catalysed by maleylacetoacetate isomerase: maiA (K2L43_09265).
3-Vinylcatechol => 2-Hydroxy-6-oxoocta-2,4,7-trienoate. 3-Vinylcatechol + Oxygen <=> 2-Hydroxy-6-oxoocta-2,4,7-trienoate (R05404, EC 1.13.11.2). Catalysed by catechol 2,3-dioxygenase: K2L43_01245.
2-Hydroxy-6-oxoocta-2,4,7-trienoate => Acrylic acid + 2-Hydroxy-2,4-pentadienoate. 2-Hydroxy-6-oxoocta-2,4,7-trienoate + H2O <=> 2-Hydroxy-2,4-pentadienoate + Acrylic acid (R05362, EC 3.7.1.9). Catalysed by 2-hydroxymuconate-semialdehyde hydrolase: K2L43_01260.
